Lipopolysaccharide biosynthesis in Clostridium acidurici (strain ATCC 7906 / DSM 604 / KCTC 5404 / 9a)
Subsystem of Path2Models BMID000000142559, a genome-scale metabolic model of Clostridium acidurici (strain ATCC 7906 / DSM 604 / KCTC 5404 / 9a). It holds 2 reactions and 1 gene.
The model assigns no subsystems; reactions are grouped by the KEGG pathway of their KEGG reaction, so a group may be only a fragment of its pathway. Arrows are two-way because the pipeline did not curate directions.

1. D-glycero-beta-D-manno-heptose 1,7-bisphosphate 7-phosphohydrolase, EC 3.1.3.82
   D-glycero-beta-D-manno-heptose 1,7-bisphosphate + H2O <-> D-glycero-beta-D-manno-heptose 1-phosphate + phosphate  (intracellular)
   Genes: Curi_c06030

2. D-glycero-alpha-D-manno-heptose 1,7-bisphosphate 7-phosphohydrolase, EC 3.1.3.83
   H2O + D-glycero-alpha-D-manno-heptose 1,7-bisphosphate <-> D-glycero-alpha-D-manno-heptose 1-phosphate + phosphate  (intracellular)
   Genes: Curi_c06030